blankName (saracardoso/Metabolic_Models): Drug metabolism (part 4 of 4)
Organism: Homo sapiens
572 reactions and 55 genes.

426. spontaneous conversion of glucuronide (G2) to lactone form of atorvastatin
   atorvastatin-acyl-glucuronide / G2 => glucuronate + atorvastatin-lactone  (endoplasmic reticulum)
   Evidence: PMID 17470524 Closed in the default model.

427. glucuronidation of atorvastatin lactone to atorvastain lactone ether glucuronide (G3) in hepatocytes, EC 2.4.1.17
   UDP-glucuronate + atorvastatin-lactone => H+ + UDP + atorvastatin-lactone-ether-glucuronide / G3  (endoplasmic reticulum)
   Genes: UGT2B7 or UGT1A1 or UGT1A8 or UGT1A3 or UGT1A4
   Evidence: PMID 17470524 Closed in the default model.

428. spontaneous conversion of atorvastain lactone ether glucuronide (G3) to atorvastatin-lactone in hepatocytes
   H2O + atorvastatin-lactone-ether-glucuronide / G3 => glucuronate + atorvastatin-lactone  (endoplasmic reticulum)
   Evidence: PMID 17470524 Closed in the default model.

429. glucuronidation of atorvastatin to atorvastatin ether glucuronide (G1) in hepatocytes, EC 2.4.1.17
   2 UDP-glucuronate + atorvastatin-acid => 2 H+ + 2 UDP + atorvastatin-ether-glucuronide -G1  (endoplasmic reticulum)
   Genes: UGT1A9 or UGT1A3 or UGT1A4
   Evidence: PMID 17470524 Closed in the default model.

430. spontaneous conversion of atorvastatin ether glucuronide (G1) to atorvastatin-acid
   2 H2O + atorvastatin-ether-glucuronide -G1 => 2 glucuronate + atorvastatin-acid  (endoplasmic reticulum)
   Evidence: PMID 17470524 Closed in the default model.

431. efflux of atorvastatin lactone by P-gp from the enterocytes into lumen, EC 3.6.3.44
   ATP [cytosol] + H2O [cytosol] + atorvastatin-lactone [cytosol] => ADP [cytosol] + H+ [cytosol] + Pi [cytosol] + atorvastatin-lactone [extracellular]
   Genes: ABCB1
   Evidence: PMID 15616150 Closed in the default model.

432. uptake of atorvastatin-lactone into hepatocytes
   HCO3- [cytosol] + atorvastatin-lactone [extracellular] => HCO3- [extracellular] + atorvastatin-lactone [cytosol]
   Genes: SLCO1B1 or SLCO2B1 Closed in the default model.

433. ATVLACitr
   atorvastatin-lactone [cytosol] => atorvastatin-lactone [endoplasmic reticulum] Closed in the default model.

434. passive diffusion of atorvastatin lactone into hepatocytes
   atorvastatin-lactone [extracellular] => atorvastatin-lactone [cytosol]
   Evidence: PMID 21710988, 14531725 Closed in the default model.

435. excretion of carboxy-gliclazide into bile
   ATP [cytosol] + H2O [cytosol] + carboxy-gliclazide [cytosol] => ADP [cytosol] + H+ [cytosol] + Pi [cytosol] + carboxy-gliclazide [extracellular]
   Evidence: PMID 1794262 Closed in the default model.

436. oxidation of methyl-hydroxy-gliclazide to carboxy-gliclazide in hepatocytes
   O2 + Methyl-hydroxy-gliclazide => H+ + H2O + carboxy-gliclazide  (endoplasmic reticulum)
   Evidence: PMID 18204476, 1794262, 17517049, 8825191, 3984386 Closed in the default model.

437. CRGLZitr
   carboxy-gliclazide [endoplasmic reticulum] => carboxy-gliclazide [cytosol] Closed in the default model.

438. excretion of carboxy-gliclazide into hepatic vein
   carboxy-gliclazide [cytosol] => carboxy-gliclazide [extracellular]
   Evidence: PMID 8825191 Closed in the default model.

439. hydroxylation of cerivastatin-M1 to M24 in hepatocytes, EC 1.14.14.1, 1.14.13.-
   H+ + NADPH + O2 + cerivastatin-M1 => H2O + NADP+ + cerivastatin-M24  (endoplasmic reticulum)
   Genes: CYP2C8 or CYP3A4
   Evidence: PMID 10976657, 12433802, 9172950, 10976657, 20739906, 9804052, 11129127 Closed in the default model.

440. CRVSM24itr
   cerivastatin-M24 [endoplasmic reticulum] => cerivastatin-M24 [cytosol] Closed in the default model.

441. efflux of cerivastatin-M24 into bile
   ATP [cytosol] + H2O [cytosol] + cerivastatin-M24 [cytosol] => ADP [cytosol] + H+ [cytosol] + Pi [cytosol] + cerivastatin-M24 [extracellular]
   Genes: ABCG2 Closed in the default model.

442. exit of cerivastatin-M24 into hepatic vein
   cerivastatin-M24 [cytosol] => cerivastatin-M24 [extracellular]
   Evidence: PMID 10976657 Closed in the default model.

443. exit of cerivastatin-M1 into hepatic vein
   cerivastatin-M1 [cytosol] => cerivastatin-M1 [extracellular]
   Evidence: PMID 10976657 Closed in the default model.

444. demethylation of cerivastatin-M23 to M24 in hepatocytes, EC 1.14.14.1, 1.14.13.-
   2 H+ + NADPH + O2 + SAH + cerivastatin-M23 => H2O2 + NADP+ + SAM + cerivastatin-M24  (endoplasmic reticulum)
   Genes: CYP2C8 or CYP3A4
   Evidence: PMID 10976657, 12433802, 9172950, 10976657, 20739906, 9804052, 11129127 Closed in the default model.

445. cerivastatin uptake by hepatocytes by active transport
   ATP [cytosol] + H2O [cytosol] + cerivastatin [extracellular] => ADP [cytosol] + H+ [cytosol] + Pi [cytosol] + cerivastatin [cytosol]
   Evidence: PMID 10976657 Closed in the default model.

446. efflux of cerivastatin by P-gp or BCRP from the enterocytes into lumen, EC 3.6.3.44
   ATP [cytosol] + H2O [cytosol] + cerivastatin [cytosol] => ADP [cytosol] + H+ [cytosol] + Pi [cytosol] + cerivastatin [extracellular]
   Genes: ABCB1 or ABCG2
   Evidence: PMID 20103563 Closed in the default model.

447. cerivastatin uptake by enterocytes
   cerivastatin [extracellular] => cerivastatin [cytosol]
   Evidence: PMID 10976657 Closed in the default model.

448. CRVSitr
   cerivastatin [cytosol] => cerivastatin [endoplasmic reticulum] Closed in the default model.

449. demethylation of cerivastatin to M1 in hepatocytes, EC 1.14.14.1, 1.14.13.-
   2 H+ + NADPH + O2 + SAH + cerivastatin => H2O2 + NADP+ + SAM + cerivastatin-M1  (endoplasmic reticulum)
   Genes: CYP2C8 or CYP3A4
   Evidence: PMID 12433802, 9172950, 10976657, 20739906, 9804052, 11129127 Closed in the default model.

450. glucuronidation of cerivastatin-M1, EC 2.4.1.17
   UDP-glucuronate + cerivastatin-M1 => H+ + UDP + cerivastatin-M1-glucuronide  (endoplasmic reticulum)
   Genes: UGT1A1 or UGT1A3
   Evidence: PMID 9172950, 11950779, 15801541

451. beta-glucuronidase of cerivastatin-M1-glucuronide to M1 form, EC 3.2.1.31
   H2O + cerivastatin-M1-glucuronide => glucuronate + cerivastatin-M1  (endoplasmic reticulum)
   Genes: GUSB
   Evidence: PMID 9172950, 11950779, 15801541

452. spontaneous conversion of glucuronide to cerivastatin-M22 in hepatocytes
   SAM + cerivastatin-M1-glucuronide => glucuronate + H+ + SAH + cerivastatin-M22  (endoplasmic reticulum)
   Evidence: PMID 9172950, 11950779, 15801541 Closed in the default model.

453. CRVSM22itr
   cerivastatin-M22 [endoplasmic reticulum] => cerivastatin-M22 [cytosol] Closed in the default model.

454. de-lactonization of cerivastatin-M22 to cerivastatin-M1 in hepatocytes
   H+ + H2O + SAH + cerivastatin-M22 => SAM + cerivastatin-M1  (cytosol)
   Evidence: PMID 9172950, 11950779, 15801541 Closed in the default model.

455. efflux of cerivastatin-M1 into bile
   ATP [cytosol] + H2O [cytosol] + cerivastatin-M1 [cytosol] => ADP [cytosol] + H+ [cytosol] + Pi [cytosol] + cerivastatin-M1 [extracellular]
   Genes: ABCG2 Closed in the default model.

456. hydroxylation of cerivastatin to M23 in hepatocytes, EC 1.14.14.1
   H+ + NADPH + O2 + cerivastatin => H2O + NADP+ + cerivastatin-M23  (endoplasmic reticulum)
   Genes: CYP2C8
   Evidence: PMID 12433802, 9172950, 10976657, 20739906, 9804052, 11129127 Closed in the default model.

457. glucuronidation of cerivastatin-M23, EC 2.4.1.17
   UDP-glucuronate + cerivastatin-M23 => H+ + UDP + cerivastatin-M23-glucuronide  (endoplasmic reticulum)
   Genes: UGT1A1 or UGT1A3
   Evidence: PMID 9172950, 11950779, 15801541

458. beta-glucuronidase of cerivastatin-M23-glucuronide to M23 form, EC 3.2.1.31
   H2O + cerivastatin-M23-glucuronide => glucuronate + cerivastatin-M23  (endoplasmic reticulum)
   Genes: GUSB
   Evidence: PMID 9172950, 11950779, 15801541

459. spontaneous conversion of glucuronide to cerivastatin-M31 in hepatocytes
   SAM + cerivastatin-M23-glucuronide => glucuronate + H+ + SAH + cerivastatin-M31  (endoplasmic reticulum)
   Evidence: PMID 9172950, 11950779, 15801541 Closed in the default model.

460. cerivastatin uptake by hepatocytes
   HCO3- [cytosol] + cerivastatin [extracellular] => HCO3- [extracellular] + cerivastatin [cytosol]
   Genes: SLCO1B1 Closed in the default model.

461. uptake of cyclosporine by the enterocytes
   cyclosporine [extracellular] => cyclosporine [cytosol]
   Evidence: PMID 1540489 Closed in the default model.

462. efflux of cyclosporine by P-gp from the enterocytes into lumen, EC 3.6.3.44
   ATP [cytosol] + H2O [cytosol] + cyclosporine [cytosol] => ADP [cytosol] + H+ [cytosol] + Pi [cytosol] + cyclosporine [extracellular]
   Genes: ABCB1
   Evidence: PMID 20103563 Closed in the default model.

463. CSAitr
   cyclosporine [cytosol] => cyclosporine [endoplasmic reticulum] Closed in the default model.

464. formation of deoxy-fluvastatin-dinor, EC 1.3.3.6, 4.2.1.17, 1.1.1.35, 2.3.1.16
   CoA + H2O + NAD+ + fluvastatin => acetyl-CoA + H+ + H2O2 + NADH + deoxy-fluvastatin-dinor  (peroxisome)
   Genes: ACAA1 or EHHADH or HSD17B4 or ACOX1
   Evidence: PMID 9804052, 8104114 Closed in the default model.

465. oxidation of fluvastatin to N-desisopropyl-fluvastatin in hepatocytes, EC 1.14.13.-
   4 H+ + NADPH + O2 + 3 SAH + fluvastatin => H2O2 + NADP+ + 3 SAM + N-desisopropyl-fluvastatin  (endoplasmic reticulum)
   Genes: CYP2C9
   Evidence: PMID 10064574, 11368292, 8104114, 9804052 Closed in the default model.

466. excretion of dehydro-gliclazide into bile
   ATP [cytosol] + H2O [cytosol] + dehydro-gliclazide [cytosol] => ADP [cytosol] + H+ [cytosol] + Pi [cytosol] + dehydro-gliclazide [extracellular]
   Evidence: PMID 1794262 Closed in the default model.

467. dehydrogenation of gliclazide to dehydro-gliclazide in hepatocytes
   NADP+ + Gliclazide => H+ + NADPH + dehydro-gliclazide  (cytosol)
   Evidence: PMID 8825191 Closed in the default model.

468. excretion of dehydro-gliclazide into hepatic vein
   dehydro-gliclazide [cytosol] => dehydro-gliclazide [extracellular]
   Evidence: PMID 8825191 Closed in the default model.

469. formation of epoxy derivative of tacrolimus in hepatocytes
   3 H+ + O2 + 3 SAH + Tacrolimus => 3 SAM + 31-O-Desmethyl,19-Hydroxy,37, 39-Epoxy-tacrolimus  (endoplasmic reticulum)
   Evidence: PMID 12190331, 7536652, 17965516, 16501005 Closed in the default model.

470. glucuronidation of fluvastatin
   UDP-glucuronate + fluvastatin => H+ + UDP + fluvstatin-glucuronide  (endoplasmic reticulum)
   Evidence: PMID 15801541, 11950779, 8104114 Closed in the default model.

471. spontaneous conversion of glucuronide to trans-lactone-fluvastatin in hepatocytes
   fluvstatin-glucuronide => glucuronate + trans-lactone-fluvastatin  (endoplasmic reticulum)
   Evidence: PMID 15801541, 11950779, 8104114 Closed in the default model.

472. hydrolysis of lactone to fluvastatin in hepatocytes
   H2O + trans-lactone-fluvastatin => fluvastatin  (endoplasmic reticulum)
   Evidence: PMID 15801541, 11950779, 8104114 Closed in the default model.

473. TLACFVSitr
   trans-lactone-fluvastatin [endoplasmic reticulum] => trans-lactone-fluvastatin [cytosol] Closed in the default model.

474. exit of trans-lactone-fluvastatin into hepatic vein for excretion in urine
   trans-lactone-fluvastatin [cytosol] => trans-lactone-fluvastatin [extracellular]
   Evidence: PMID 8104114, 11368292 Closed in the default model.

475. efflux of fluvastatin into bile for excretion into faeces
   ATP [cytosol] + H2O [cytosol] + fluvastatin [cytosol] => ADP [cytosol] + H+ [cytosol] + Pi [cytosol] + fluvastatin [extracellular] Closed in the default model.

476. uptake of fluvastatin by enterocytes
   HCO3- [cytosol] + fluvastatin [extracellular] => HCO3- [extracellular] + fluvastatin [cytosol]
   Genes: SLCO2B1 Closed in the default model.

477. efflux of fluvastatin from enterocytes into portal blood
   fluvastatin [cytosol] => fluvastatin [extracellular]
   Evidence: PMID 11368292 Closed in the default model.

478. threo isomer formation of fluvastatin
   fluvastatin => threo-isomer of fluvastain  (cytosol)
   Evidence: PMID 8104114 Closed in the default model.

479. exit of threo-isomer of fluvastain into hepatic vein for excretion in urine
   threo-isomer of fluvastain [cytosol] => threo-isomer of fluvastain [extracellular]
   Evidence: PMID 8104114, 11368292 Closed in the default model.

480. FVSitx
   fluvastatin [cytosol] => fluvastatin [peroxisome] Closed in the default model.

481. FVSCOAhc
   ATP + CoA + fluvastatin => AMP + PPi + fluvastatin-CoA form  (cytosol) Closed in the default model.

482. FVSCOAitx
   fluvastatin-CoA form [cytosol] => fluvastatin-CoA form [peroxisome] Closed in the default model.

483. beta oxidation (4 cycles) & CYP oxidation of fluvastatin-CoA to des-isoproylpropionic-acid-fluvastatin-CoA in hepatocytes, EC 1.3.3.6, 4.2.1.17, 1.1.1.35, 2.3.1.16, 1.14.13.-
   4 CoA + 2 H2O + 4 NAD+ + NADPH + 2 O2 + fluvastatin-CoA form => 4 acetyl-CoA + 3 H+ + 2 H2O2 + 4 NADH + NADP+ + des-isoproylpropionic-acid-fluvastatin-CoA  (peroxisome)
   Genes: ACAA1 or EHHADH or HSD17B4 or CYP2C9 or ACOX1
   Evidence: PMID 9804052, 8104114 Closed in the default model.

484. PROFVSCOAitx
   des-isoproylpropionic-acid-fluvastatin-CoA [peroxisome] => des-isoproylpropionic-acid-fluvastatin-CoA [cytosol] Closed in the default model.

485. thioesterase/ hydrolase for release of des-isoproylpropionic-acid-fluvastatin in hepatocytes
   H2O + 2 SAM + des-isoproylpropionic-acid-fluvastatin-CoA => CoA + 2 H+ + 2 SAH + des-isoproylpropionic-acid-fluvastatin  (cytosol)
   Evidence: PMID 9804052, 8104114 Closed in the default model.

486. exit of des-isoproylpropionic-acid-fluvastatin into hepatic vein
   des-isoproylpropionic-acid-fluvastatin [cytosol] => des-isoproylpropionic-acid-fluvastatin [extracellular]
   Evidence: PMID 8104114, 11368292 Closed in the default model.

487. FVSitr
   fluvastatin [cytosol] => fluvastatin [endoplasmic reticulum] Closed in the default model.

488. excretion of gliclazide into bile
   ATP [cytosol] + H2O [cytosol] + Gliclazide [cytosol] => ADP [cytosol] + H+ [cytosol] + Pi [cytosol] + Gliclazide [extracellular]
   Evidence: PMID 1794262 Closed in the default model.

489. uptake of gliclazide into enterocytes
   Gliclazide [extracellular] => Gliclazide [cytosol]
   Evidence: PMID 18844675, 1794262 Closed in the default model.

490. GLZitr
   Gliclazide [cytosol] => Gliclazide [endoplasmic reticulum] Closed in the default model.

491. oxidation of gliclazide to methyl-hydroxy-gliclazide in hepatocytes, EC 1.14.13.-, 1.14.14.1
   H+ + NADPH + O2 + Gliclazide => H2O + NADP+ + Methyl-hydroxy-gliclazide  (endoplasmic reticulum)
   Genes: CYP2C18 or CYP2C9 or CYP2C19
   Evidence: PMID 18204476, 1794262, 17517049, 8825191, 3984386 Closed in the default model.

492. MHGLZitr
   Methyl-hydroxy-gliclazide [endoplasmic reticulum] => Methyl-hydroxy-gliclazide [cytosol] Closed in the default model.

493. excretion of Methyl-hydroxy-gliclazide into bile
   ATP [cytosol] + H2O [cytosol] + Methyl-hydroxy-gliclazide [cytosol] => ADP [cytosol] + H+ [cytosol] + Pi [cytosol] + Methyl-hydroxy-gliclazide [extracellular]
   Evidence: PMID 1794262 Closed in the default model.

494. excretion of Methyl-hydroxy-gliclazide into hepatic vein
   Methyl-hydroxy-gliclazide [cytosol] => Methyl-hydroxy-gliclazide [extracellular]
   Evidence: PMID 8825191 Closed in the default model.

495. oxidation of losartan to active metabolite EXP3174 (M6) in hepatocytes, EC 1.14.13.-
   O2 + Losartan => H+ + H2O + Losartan-E3174/ losartan-M6  (endoplasmic reticulum)
   Genes: CYP2C9 or CYP3A4
   Evidence: PMID 16029066, 7736913, 1352222, 8529329, 7736926, 11408373 Closed in the default model.

496. glucuronidation of losartan-M6 to losartan-M4 in hepatocytes
   UDP-glucuronate + Losartan-E3174/ losartan-M6 => UDP + Losartan-M4 (glucuronide derivative)  (endoplasmic reticulum)
   Evidence: PMID 16029066, 1352222, 18378273 Closed in the default model.

497. LST4EXPitr
   Losartan-E3174/ losartan-M6 [endoplasmic reticulum] => Losartan-E3174/ losartan-M6 [cytosol] Closed in the default model.

498. uptake of Losartan-E3174 into hepatocytes
   chloride [cytosol] + Losartan-E3174/ losartan-M6 [extracellular] => chloride [extracellular] + Losartan-E3174/ losartan-M6 [cytosol]
   Evidence: PMID 12024214 Closed in the default model.

499. efflux of Torasemide-M1 into hepatic vein
   chloride [extracellular] + Torasemide-M1 [cytosol] => chloride [cytosol] + Torasemide-M1 [extracellular]
   Evidence: PMID 9474471 Closed in the default model.

500. uptake of Losartan-N2-glucuronide / Losartan-M7 into hepatocytes
   chloride [cytosol] + Losartan-N2-glucuronide / Losartan-M7 [extracellular] => chloride [extracellular] + Losartan-N2-glucuronide / Losartan-M7 [cytosol]
   Evidence: PMID 12024214 Closed in the default model.

501. efflux of Torasemide-M3 into hepatic vein
   chloride [extracellular] + Torasemide-M3 [cytosol] => chloride [cytosol] + Torasemide-M3 [extracellular]
   Evidence: PMID 9474471 Closed in the default model.

502. uptake of losartan via antiport into enterocytes
   chloride [cytosol] + Losartan [extracellular] => chloride [extracellular] + Losartan [cytosol]
   Evidence: PMID 12024214 Closed in the default model.

503. efflux of Torasemide-M5 into hepatic vein
   chloride [extracellular] + Torasemide-M5 [cytosol] => chloride [cytosol] + Torasemide-M5 [extracellular]
   Evidence: PMID 9474471 Closed in the default model.

504. efflux of Torasemide into hepatic vein
   chloride [extracellular] + Torasemide [cytosol] => chloride [cytosol] + Torasemide [extracellular]
   Evidence: PMID 9474471 Closed in the default model.

505. uptake of torasemide into enterocytes via antiport
   HCO3- [cytosol] + Torasemide [extracellular] => HCO3- [extracellular] + Torasemide [cytosol] Closed in the default model.

506. TMDitr
   Torasemide [cytosol] => Torasemide [endoplasmic reticulum] Closed in the default model.

507. tolyl methylhydroxylation of torasemide in hepatocytes, EC 1.14.13.-
   H+ + NADPH + O2 + Torasemide => H2O + NADP+ + Torasemide-M1  (endoplasmic reticulum)
   Genes: CYP2C9
   Evidence: PMID 7891318, 9474471, 15592327, 16969365, 19442083 Closed in the default model.

508. oxidation of torasemide-M1 to M5 in hepatocytes, EC 1.14.13.-
   O2 + Torasemide-M1 => H+ + H2O + Torasemide-M5  (endoplasmic reticulum)
   Genes: CYP2C9
   Evidence: PMID 7891318, 9474471, 15592327, 16969365, 19442083 Closed in the default model.

509. TMDM1itr
   Torasemide-M1 [endoplasmic reticulum] => Torasemide-M1 [cytosol] Closed in the default model.

510. hydroxylation of torasemide to torasemide-M3 in hepatocytes
   H+ + NADPH + O2 + Torasemide => H2O + NADP+ + Torasemide-M3  (endoplasmic reticulum)
   Evidence: PMID 7891318, 9474471, 15592327, 16969365, 19442083 Closed in the default model.

511. uptake of torasemide into hepatocytes via OAT1
   AKG [cytosol] + Na+ [extracellular] + Torasemide [extracellular] => AKG [extracellular] + Na+ [cytosol] + Torasemide [cytosol]
   Genes: SLC22A6
   Evidence: PMID 15039295, 16934049, 15592327, 10919840 Closed in the default model.

512. uptake of torasemide into enterocytes via diffusion
   Torasemide [extracellular] => Torasemide [cytosol] Closed in the default model.

513. efflux of losartan by P-gp from the enterocytes into lumen, EC 3.6.3.44
   ATP [cytosol] + H2O [cytosol] + Losartan [cytosol] => ADP [cytosol] + H+ [cytosol] + Pi [cytosol] + Losartan [extracellular]
   Genes: ABCB1
   Evidence: PMID 20103563 Closed in the default model.

514. uptake of losartan via diffusion into enterocytes
   Losartan [extracellular] => Losartan [cytosol]
   Evidence: PMID 10725273, 18824524 Closed in the default model.

515. LSTNitr
   Losartan [cytosol] => Losartan [endoplasmic reticulum] Closed in the default model.

516. formation of losartan-N1-glucuronide in hepatocytes, EC 2.4.1.17
   UDP-glucuronate + Losartan => UDP + Losartan-N1-glucuronide  (endoplasmic reticulum)
   Genes: UGT1A10
   Evidence: PMID 18378273 Closed in the default model.

517. oxidation of losartan to Losartan-M1 in hepatocytes, EC 1.14.13.-
   H+ + NADPH + O2 + Losartan => H2O + NADP+ + Losartan-M1  (endoplasmic reticulum)
   Genes: CYP2C9 or CYP3A4
   Evidence: PMID 16029066, 1352222, 18378273 Closed in the default model.

518. oxidation of losartan to Losartan-M2 in hepatocytes, EC 1.14.13.-
   H+ + NADPH + O2 + Losartan => H2O + NADP+ + Losartan-M2  (endoplasmic reticulum)
   Genes: CYP2C9 or CYP3A4
   Evidence: PMID 16029066, 1352222, 18378273 Closed in the default model.

519. oxidation of losartan to Losartan-M5 in hepatocytes, EC 1.14.13.-
   H+ + NADPH + O2 + Losartan => H2O + NADP+ + Losartan-M5  (endoplasmic reticulum)
   Genes: CYP2C9 or CYP3A4
   Evidence: PMID 16029066, 1352222, 18378273 Closed in the default model.

520. glucuronidation of losartan to losartan-M7/Losartan-N2-glucuronide in hepatocytes, EC 2.4.1.17
   UDP-glucuronate + Losartan => UDP + Losartan-N2-glucuronide / Losartan-M7  (endoplasmic reticulum)
   Genes: UGT2B7 or UGT2B17 or UGT1A9 or UGT1A1 or UGT1A8 or UGT1A10 or UGT1A3 or UGT1A7 or UGT1A4
   Evidence: PMID 16029066, 1352222, 18378273 Closed in the default model.

521. LSTNM7itr
   Losartan-N2-glucuronide / Losartan-M7 [endoplasmic reticulum] => Losartan-N2-glucuronide / Losartan-M7 [cytosol] Closed in the default model.

522. reconversion of open acid form to lactone form of lovastatin
   ATP + lovastatin-hydroxyacid form => AMP + PPi + lovastatin lactone form  (cytosol)
   Evidence: PMID 11560866, 7905377, 11950779 Closed in the default model.

523. conversion of pro-durg lovastatin to active hydroxyacid form in hepatocytes, EC 3.1.1.2
   H2O + lovastatin lactone form => H+ + lovastatin-hydroxyacid form  (cytosol)
   Genes: PON3
   Evidence: PMID 9929499, 15772423, 1929403 Closed in the default model.

524. efflux of lovastatin acid by P-gp from the enterocytes into lumen, EC 3.6.3.44
   ATP [cytosol] + H2O [cytosol] + lovastatin-hydroxyacid form [cytosol] => ADP [cytosol] + H+ [cytosol] + Pi [cytosol] + lovastatin-hydroxyacid form [extracellular]
   Genes: ABCB1
   Evidence: PMID 20103563 Closed in the default model.

525. LVSTACIDitr
   lovastatin-hydroxyacid form [cytosol] => lovastatin-hydroxyacid form [endoplasmic reticulum] Closed in the default model.

526. hydroxylation of lovastatin-hydroxyacid form to 6-beta-hydroxy-lovastatin-acid form, EC 1.14.13.-, 1.14.14.1
   H+ + NADPH + O2 + lovastatin-hydroxyacid form => H2O + NADP+ + 6'-beta-hydroxy-lovastatin-acid form  (endoplasmic reticulum)
   Genes: CYP3A5 or CYP2C8 or CYP3A4
   Evidence: PMID 15998357 Closed in the default model.

527. 6HLVSTACIDitr
   6'-beta-hydroxy-lovastatin-acid form [endoplasmic reticulum] => 6'-beta-hydroxy-lovastatin-acid form [cytosol] Closed in the default model.

528. hydroxylation of lovastatin-hydroxyacid form to 6-beta-hydroxy-lovastatin-acid form, EC 1.14.13.-, 1.14.14.1
   H+ + NADPH + O2 + lovastatin-hydroxyacid form => 2 H2O + NADP+ + 6'-exomethylene-lovastatin-acid form  (endoplasmic reticulum)
   Genes: CYP3A5 or CYP2C8 or CYP3A4
   Evidence: PMID 15998357 Closed in the default model.

529. 6MELVACIDitr
   6'-exomethylene-lovastatin-acid form [endoplasmic reticulum] => 6'-exomethylene-lovastatin-acid form [cytosol] Closed in the default model.

530. efflux of lovastatin lactone by P-gp from the enterocytes into lumen, EC 3.6.3.44
   ATP [cytosol] + H2O [cytosol] + lovastatin lactone form [cytosol] => ADP [cytosol] + H+ [cytosol] + Pi [cytosol] + lovastatin lactone form [extracellular]
   Genes: ABCB1
   Evidence: PMID 20103563 Closed in the default model.

531. uptake of lovastatin by enterocytes
   lovastatin lactone form [extracellular] => lovastatin lactone form [cytosol]
   Evidence: PMID 16714062 Closed in the default model.

532. LVSTitr
   lovastatin lactone form [cytosol] => lovastatin lactone form [endoplasmic reticulum] Closed in the default model.

533. oxidation of lovastatin to 3-hydroxy-lovastatin in hepatocytes, EC 1.14.13.-, 1.14.14.1
   H+ + NADPH + O2 + lovastatin lactone form => H2O + NADP+ + 3''-hydroxy-lovastatin lactone form  (endoplasmic reticulum)
   Genes: CYP3A5 or CYP2C8 or CYP3A4
   Evidence: PMID 1929403, 15998357, 11029845 Closed in the default model.

534. 3HLVSTitr
   3''-hydroxy-lovastatin lactone form [endoplasmic reticulum] => 3''-hydroxy-lovastatin lactone form [cytosol] Closed in the default model.

535. oxidation of lovastatin to 6-beta-hydroxy-lovastatin in hepatocytes, EC 1.14.13.-, 1.14.14.1
   H+ + NADPH + O2 + lovastatin lactone form => H2O + NADP+ + 6'-beta-hydroxy-lovastatin lactone form  (endoplasmic reticulum)
   Genes: CYP3A5 or CYP2C8 or CYP3A4
   Evidence: PMID 1929403, 15998357, 11029845 Closed in the default model.

536. 6HLVSTitr
   6'-beta-hydroxy-lovastatin lactone form [endoplasmic reticulum] => 6'-beta-hydroxy-lovastatin lactone form [cytosol] Closed in the default model.

537. oxidation of lovastatin to 6-exomethylene-lovastatin in hepatocytes, EC 1.14.13.-, 1.14.14.1
   H+ + NADPH + O2 + lovastatin lactone form => 2 H2O + NADP+ + 6'-exomethylene-lovastatin lactone form  (endoplasmic reticulum)
   Genes: CYP3A5 or CYP2C8 or CYP3A4
   Evidence: PMID 1929403, 15998357, 11029845 Closed in the default model.

538. 6MELVSTitr
   6'-exomethylene-lovastatin lactone form [endoplasmic reticulum] => 6'-exomethylene-lovastatin lactone form [cytosol] Closed in the default model.

539. efflux of midazolam-glucuronide into hepatic vein
   Midazolam-glucuronide [cytosol] => Midazolam-glucuronide [extracellular]
   Evidence: PMID 18256203, 7199324 Closed in the default model.

540. uptake of midazolam by enterocytes
   Midazolam [extracellular] => Midazolam [cytosol]
   Evidence: PMID 17498391 Closed in the default model.

541. efflux of midazolam by P-gp from the enterocytes into lumen, EC 3.6.3.44
   ATP [cytosol] + H2O [cytosol] + Midazolam [cytosol] => ADP [cytosol] + H+ [cytosol] + Pi [cytosol] + Midazolam [extracellular]
   Genes: ABCB1
   Evidence: PMID 12751631 Closed in the default model.

542. MDZitr
   Midazolam [cytosol] => Midazolam [endoplasmic reticulum] Closed in the default model.

543. MDZGLChr
   UDP-glucuronate + Midazolam => UDP + Midazolam-glucuronide  (endoplasmic reticulum) Closed in the default model.

544. MDZGLCitr
   Midazolam-glucuronide [endoplasmic reticulum] => Midazolam-glucuronide [cytosol] Closed in the default model.

545. efflux of pitavastatin by BCRP from the enterocytes into lumen
   ATP [cytosol] + H2O [cytosol] + pitavastatin [cytosol] => ADP [cytosol] + H+ [cytosol] + Pi [cytosol] + pitavastatin [extracellular]
   Genes: ABCG2 Closed in the default model.

546. uptake of pitavastatin by enterocytes
   HCO3- [cytosol] + pitavastatin [extracellular] => HCO3- [extracellular] + pitavastatin [cytosol]
   Genes: SLCO1A2 or SLCO2B1 Closed in the default model.

547. efflux of pitavastatin from enterocytes into portal blood
   pitavastatin [cytosol] => pitavastatin [extracellular]
   Evidence: PMID 17721009, 17657716, 17086094 Closed in the default model.

548. PTVSTitr
   pitavastatin [cytosol] => pitavastatin [endoplasmic reticulum] Closed in the default model.

549. glucuronidation of pitavastatin in hepatocytes, EC 2.4.1.17
   2 UDP-glucuronate + pitavastatin => 2 UDP + pitavastatin-glucuronide  (endoplasmic reticulum)
   Genes: UGT1A6 or UGT2B7 or UGT1A1 or UGT1A3 or UGT1A4
   Evidence: PMID 12519692, 15801541, 11950779 Closed in the default model.

550. spontaneous conversion of glucuronide to lactone form of pitavastatin in hepatocytes
   pitavastatin-glucuronide => 2 glucuronate + pitavastatin-lactone  (endoplasmic reticulum)
   Evidence: PMID 12519692, 15801541, 11950779 Closed in the default model.

551. hydrolysis of latone to free acid form of pitavastatin in hepatocytes, EC 3.1.1.2
   2 H2O + pitavastatin-lactone => 2 H+ + pitavastatin  (endoplasmic reticulum)
   Genes: PON3
   Evidence: PMID 12519692, 15801541, 11950779 Closed in the default model.

552. oxidation of pitavastatin to pitavastatin-M13 in hepatocytes, EC 1.14.13.-, 1.14.14.1
   H+ + NADPH + 2 O2 + pitavastatin => H2O2 + NADP+ + pitavastatin-M13  (endoplasmic reticulum)
   Genes: CYP2C9 or CYP2C8
   Evidence: PMID 12519692, 10077432 Closed in the default model.

553. PTVSTM13itr
   pitavastatin-M13 [endoplasmic reticulum] => pitavastatin-M13 [cytosol] Closed in the default model.

554. PTVSTM13te
   pitavastatin-M13 [cytosol] => pitavastatin-M13 [extracellular] Closed in the default model.

555. oxidation of pitavastatin to pitavastatin-M3 in hepatocytes, EC 1.14.13.-
   O2 + pitavastatin => 2 H2O + pitavastatin-M3  (endoplasmic reticulum)
   Genes: CYP3A4
   Evidence: PMID 12519692, 10077432 Closed in the default model.

556. PTVSTLACitr
   pitavastatin-lactone [endoplasmic reticulum] => pitavastatin-lactone [cytosol] Closed in the default model.

557. exit of pravastatin-lactone into hepatic vein
   pitavastatin-lactone [cytosol] => pitavastatin-lactone [extracellular]
   Evidence: PMID 12519692, 22356292 Closed in the default model.

558. efflux of simvastatin dihydroxy acid form into bile
   ATP [cytosol] + H2O [cytosol] + simvastatin dihydroxy acid form [cytosol] => ADP [cytosol] + H+ [cytosol] + Pi [cytosol] + simvastatin dihydroxy acid form [extracellular]
   Genes: ABCB1 Closed in the default model.

559. beta-glucuronidation of simvastatin-acyl-glucuronide to simvastatin dihydroxy acid form, EC 3.2.1.31
   H2O + simvastatin-acyl-glucuronide => glucuronate + H+ + simvastatin dihydroxy acid form  (endoplasmic reticulum)
   Genes: GUSB
   Evidence: PMID 11950779

560. glucuronidation of the open acid form of simvastatin, EC 2.4.1.17
   UDP-glucuronate + simvastatin dihydroxy acid form => UDP + simvastatin-acyl-glucuronide  (endoplasmic reticulum)
   Genes: UGT1A1 or UGT1A3
   Evidence: PMID 11950779

561. spontaneous conversion of glucuronide to lactone form of simvastatin
   simvastatin-acyl-glucuronide => glucuronate + simvastatin lactone form  (endoplasmic reticulum)
   Evidence: PMID 11950779 Closed in the default model.

562. efflux of simvastatin dihydroxy acid form into hepatic vein
   simvastatin dihydroxy acid form [cytosol] => simvastatin dihydroxy acid form [extracellular]
   Evidence: PMID 1971563 Closed in the default model.

563. efflux of simvastatin by P-gp from the enterocytes into lumen, EC 3.6.3.44
   ATP [cytosol] + H2O [cytosol] + simvastatin lactone form [cytosol] => ADP [cytosol] + H+ [cytosol] + Pi [cytosol] + simvastatin lactone form [extracellular]
   Genes: ABCB1
   Evidence: PMID 15616150 Closed in the default model.

564. uptake of simvastatin by enterocytes
   simvastatin lactone form [extracellular] => simvastatin lactone form [cytosol]
   Evidence: PMID 16714062 Closed in the default model.

565. conversion of simvastatin pro-drug to active form, EC 3.1.1.2
   H2O + simvastatin lactone form => H+ + simvastatin dihydroxy acid form  (cytosol)
   Genes: PON3
   Evidence: PMID 1976071, 9321523, 1971563, 11950779 Closed in the default model.

566. conversion of open acid form to lactone form of simvastatin
   ATP + simvastatin dihydroxy acid form => AMP + PPi + simvastatin lactone form  (cytosol)
   Evidence: PMID 11950779 Closed in the default model.

567. SMVitr
   simvastatin lactone form [cytosol] => simvastatin lactone form [endoplasmic reticulum] Closed in the default model.

568. SMVACIDitr
   simvastatin dihydroxy acid form [cytosol] => simvastatin dihydroxy acid form [endoplasmic reticulum] Closed in the default model.

569. uptake of simvastatin by hepatocytes
   HCO3- [cytosol] + simvastatin lactone form [extracellular] => HCO3- [extracellular] + simvastatin lactone form [cytosol]
   Genes: SLCO1B1
   Evidence: PMID 21245207, 19785645, 21942630 Closed in the default model.

570. uptake of tacrolimus by enterocytes
   Tacrolimus [extracellular] => Tacrolimus [cytosol]
   Evidence: PMID 12676880 Closed in the default model.

571. efflux of tacrolimus into intestinal lumen by P-gp
   ATP [cytosol] + H2O [cytosol] + Tacrolimus [cytosol] => ADP [cytosol] + H+ [cytosol] + Pi [cytosol] + Tacrolimus [extracellular]
   Genes: ABCB1 Closed in the default model.

572. TACRitr
   Tacrolimus [cytosol] => Tacrolimus [endoplasmic reticulum] Closed in the default model.